Thiamine metabolism - Taylorella equigenitalis MCE9
KEGG pathway teq00730
Organism: Taylorella equigenitalis MCE9 (Prokaryotes > Bacteria > Betaproteobacteria > Taylorella)
Projected from a reference pathway through KEGG orthologs, so not all of it need apply to this organism.
Only part of this genome's gene assignments is listed here.
Class: Metabolism > Metabolism of cofactors and vitamins

Thiamine biosynthesis, prokaryotes, AIR (+ DXP/glycine) => TMP/TPP (module M00895, partly present)
(1) Sulfur-carrier protein => Adenylyl-[sulfur-carrier protein]. Reaction R07459.
(2) Adenylyl-[sulfur-carrier protein] => Thiocarboxy-[sulfur-carrier protein]. Reaction R07461.
(3) New starting compound: Glycine => Iminoglycine. Glycine + Oxygen <=> Iminoglycine + Hydrogen peroxide (R07463, EC 1.4.3.19). Catalysed by glycine oxidase: TEQUI_0284.
(4) 1-Deoxy-D-xylulose 5-phosphate + Iminoglycine + Thiocarboxy-[sulfur-carrier protein] => 2-[(2R,5Z)-2-Carboxy-4-methylthiazol-5(2H)-ylidene]ethyl phosphate. 1-Deoxy-D-xylulose 5-phosphate + Iminoglycine + Thiocarboxy-[sulfur-carrier protein] <=> 2-[(2R,5Z)-2-Carboxy-4-methylthiazol-5(2H)-ylidene]ethyl phosphate + Sulfur-carrier protein + 2 H2O (R10247, EC 2.8.1.10). Catalysed by thiazole synthase: TEQUI_0286.
(5) 2-[(2R,5Z)-2-Carboxy-4-methylthiazol-5(2H)-ylidene]ethyl phosphate => 2-(2-Carboxy-4-methylthiazol-5-yl)ethyl phosphate. Reaction R09977.
(6) New starting compound: Aminoimidazole ribotide => 4-Amino-2-methyl-5-(phosphooxymethyl)pyrimidine. Aminoimidazole ribotide + S-Adenosyl-L-methionine <=> 4-Amino-2-methyl-5-(phosphooxymethyl)pyrimidine + 5'-Deoxyadenosine + L-Methionine + Formate + CO (R03472, EC 4.1.99.17). Catalysed by phosphomethylpyrimidine synthase: TEQUI_1222.
(7) 4-Amino-2-methyl-5-(phosphooxymethyl)pyrimidine => 4-Amino-5-hydroxymethyl-2-methylpyrimidine diphosphate. ATP + 4-Amino-2-methyl-5-(phosphooxymethyl)pyrimidine <=> ADP + 4-Amino-5-hydroxymethyl-2-methylpyrimidine diphosphate (R04509, EC 2.7.4.7). Catalysed by hydroxymethylpyrimidine/phosphomethylpyrimidine kinase: TEQUI_0866.
(8) 4-Amino-5-hydroxymethyl-2-methylpyrimidine diphosphate + 2-(2-Carboxy-4-methylthiazol-5-yl)ethyl phosphate => Thiamin monophosphate. 4-Amino-5-hydroxymethyl-2-methylpyrimidine diphosphate + 2-(2-Carboxy-4-methylthiazol-5-yl)ethyl phosphate <=> Thiamin monophosphate + Diphosphate + CO2 (R10712, EC 2.5.1.3). Catalysed by thiamine-phosphate pyrophosphorylase: TEQUI_0420.
(9) Thiamin monophosphate => Thiamin diphosphate. ATP + Thiamin monophosphate <=> ADP + Thiamin diphosphate (R00617, EC 2.7.4.16). Catalysed by thiamine-monophosphate kinase: TEQUI_0968.

Thiamine salvage pathway, HMP/HET => TMP (module M00899, partly present)
(1) 5-(2-Hydroxyethyl)-4-methylthiazole => 4-Methyl-5-(2-phosphooxyethyl)thiazole. Reaction R04448.
(2) New starting compound: 4-Amino-5-hydroxymethyl-2-methylpyrimidine => 4-Amino-2-methyl-5-(phosphooxymethyl)pyrimidine. ATP + 4-Amino-5-hydroxymethyl-2-methylpyrimidine <=> ADP + 4-Amino-2-methyl-5-(phosphooxymethyl)pyrimidine (R03471, EC 2.7.1.49). Catalysed by hydroxymethylpyrimidine/phosphomethylpyrimidine kinase: TEQUI_0866.
(3) 4-Amino-2-methyl-5-(phosphooxymethyl)pyrimidine => 4-Amino-5-hydroxymethyl-2-methylpyrimidine diphosphate. Reaction R04509 (TEQUI_0866), as in step 7 of module M00895.
(4) 4-Amino-5-hydroxymethyl-2-methylpyrimidine diphosphate + 4-Methyl-5-(2-phosphooxyethyl)thiazole => Thiamin monophosphate. 4-Amino-5-hydroxymethyl-2-methylpyrimidine diphosphate + 4-Methyl-5-(2-phosphooxyethyl)thiazole <=> Diphosphate + Thiamin monophosphate (R03223, EC 2.5.1.3). Catalysed by thiamine-phosphate pyrophosphorylase: TEQUI_0420.

Further reactions
- Thiamin monophosphate => Thiamine. Thiamin monophosphate + H2O <=> Thiamine + Orthophosphate (R02135, EC 3.1.3.1, 3.1.3.100). Catalysed by alkaline phosphatase: TEQUI_0460; ribosome biogenesis GTPase / thiamine phosphate phosphatase: TEQUI_1500.
- Thiamin diphosphate => Thiamin monophosphate. Thiamin diphosphate + H2O <=> Thiamin monophosphate + Orthophosphate (R00615, EC 3.6.1.-). Catalysed by ribosome biogenesis GTPase / thiamine phosphate phosphatase: TEQUI_1500.
- Thiamin diphosphate => Thiamin triphosphate. Thiamin diphosphate + ADP <=> Thiamin triphosphate + AMP (R11319, EC 2.7.4.3). Catalysed by adenylate kinase: TEQUI_1370.
- D-Glyceraldehyde 3-phosphate + Pyruvate => 1-Deoxy-D-xylulose 5-phosphate. Pyruvate + D-Glyceraldehyde 3-phosphate <=> 1-Deoxy-D-xylulose 5-phosphate + CO2 (R05636, EC 2.2.1.7). Catalysed by 1-deoxy-D-xylulose-5-phosphate synthase: TEQUI_0084.
- [Enzyme]-cysteine + L-Cysteine => [Enzyme]-S-sulfanylcysteine. [Enzyme]-cysteine + L-Cysteine <=> [Enzyme]-S-sulfanylcysteine + L-Alanine (R07460, EC 2.8.1.7). Catalysed by cysteine desulfurase: TEQUI_1237.
